Heme synthesis in an organism or community that the file does not name
Subsystem of Model Exported from COBRA Toolbox (ashi198/FBA_analysis), a genome-scale metabolic model of an organism or community that the file does not name. It holds 9 reactions and 9 genes.

- Fe2+ + Protoporphyrin → 2 H+ + Protoheme in the cytoplasm. Ferrochelatase, Cytosol, encoded by 1A01.fsa_assembly.RAST.CDS.1620.
- Farnesyl diphosphate + H2O + Protoheme → Heme O + Diphosphate in the cytoplasm. Heme O synthase (EC 2.5.1.-), encoded by 1A01.fsa_assembly.RAST.CDS.909 or 1A01.fsa_assembly.RAST.CDS.3828.
- L-Glutamate 1-semialdehyde ⇌ 5-Amino-4-oxopentanoate in the cytoplasm. glutamate-1-semialdehyde aminotransferase (EC 5.4.3.8), encoded by 1A01.fsa_assembly.RAST.CDS.1366.
- 2 5-Amino-4-oxopentanoate → 2 H2O + H+ + Porphobilinogen in the cytoplasm. Porphobilinogen Synthase (EC 4.2.1.24), encoded by 1A01.fsa_assembly.RAST.CDS.645.
- H2O + 4 Porphobilinogen → Hydroxymethylbilane + 4 Ammonium in the cytoplasm. Hydroxymethylbilane Synthase (EC 2.5.1.61, 4.3.1.8), encoded by 1A01.fsa_assembly.RAST.CDS.5046.
- Hydroxymethylbilane → H2O + Uroporphyrinogen III in the cytoplasm. Uroporphyrinogen-Iii Synthase (EC 4.2.1.75), encoded by 1A01.fsa_assembly.RAST.CDS.5047.
- 4 H+ + Uroporphyrinogen III → 4 CO2 + Coproporphyrinogen III in the cytoplasm. Uroporphyrinogen Decarboxylase (Uroporphyrinogen Iii) (EC 4.1.1.37), encoded by 1A01.fsa_assembly.RAST.CDS.2287.
- Coproporphyrinogen III + 2 H+ + O2 → 2 CO2 + 2 H2O + Protoporphyrinogen IX in the cytoplasm. Coproporphyrinogen Oxidase (O2 Required) (EC 1.3.3.3), encoded by 1A01.fsa_assembly.RAST.CDS.4715.
- UroporphyrinogenI + 4 H+ → 4 CO2 + Coproporphyrinogen I in the cytoplasm. uroporphyrinogen decarboxylase (uroporphyrinogen I), encoded by 1A01.fsa_assembly.RAST.CDS.2287.

Genes: 1A01.fsa_assembly.RAST.CDS.4715, 1A01.fsa_assembly.RAST.CDS.1620, 1A01.fsa_assembly.RAST.CDS.1366, 1A01.fsa_assembly.RAST.CDS.909, 1A01.fsa_assembly.RAST.CDS.3828, 1A01.fsa_assembly.RAST.CDS.5046, 1A01.fsa_assembly.RAST.CDS.645, 1A01.fsa_assembly.RAST.CDS.5047, 1A01.fsa_assembly.RAST.CDS.2287